One subsystem of MGYG000313261.gff (ParkinsonLab/ChickenGIT_modeling), a genome-scale metabolic model of an organism or community that the file does not name: 5 reactions and 1 gene.

- Glucose-1-phosphate <-> D-glucose-6-phosphate in the cytosol. alpha-D-Glucose 1-phosphate 1,6-phosphomutase (EC 5.4.2.2, 2.7.5.1), encoded by MGYG000313261_21_17021_18349. KEGG R08639; MetaNetX MNXR102548.
- Ribose 1-phosphate <-> ribose-5-phosphate in the cytosol. D-Ribose 1,5-phosphomutase (EC 5.4.2.2, 2.7.5.1), encoded by MGYG000313261_21_17021_18349. MetaNetX MNXR106810.
- alpha-D-Hexose 1-phosphate <-> alpha-D-Hexose 6-phosphate in the cytosol. alpha-D-Hexose 1-phosphate 1,6-phosphomutase (EC 5.4.2.2, 2.7.5.1), encoded by MGYG000313261_21_17021_18349. KEGG R03319; MetaNetX MNXR108091.
- Glucose-1-phosphate <-> beta-D-Glucose 6-phosphate in the cytosol. alpha-D-glucose 1,6-phosphomutase (EC 5.4.2.2, 2.7.5.1), encoded by MGYG000313261_21_17021_18349.
- Ribose 1-phosphate <-> alpha-D-Ribose 5-phosphate in the cytosol. D-Ribose 1,5-phosphomutase (EC 5.4.2.2, 2.7.5.1), encoded by MGYG000313261_21_17021_18349.

Subsystem: glycogen biosynthesis I (from ADP-D-Glucose)